# Metabolic pathways - Arthrobacter sp. ERGS1:01 (part 1 of 7)
KEGG pathway are01100
Organism: Arthrobacter sp. ERGS1:01 (Prokaryotes > Bacteria > Actinomycetota > Arthrobacter)
Projected from a reference pathway through KEGG orthologs, so not all of it need apply to this organism.
Class: Pathway map

## beta-Oxidation (module M00087, complete in this genome)
Step 1: Palmitoyl-CoA <=> trans-Hexadec-2-enoyl-CoA. Palmitoyl-CoA + FAD <=> trans-Hexadec-2-enoyl-CoA + FADH2 (R01279, EC 1.3.3.6, 1.3.8.7). Catalysed by acyl-CoA oxidase: AL755_11650; acyl-CoA dehydrogenase: AL755_01875, AL755_09670.
Step 2: trans-Hexadec-2-enoyl-CoA <=> (S)-3-Hydroxyhexadecanoyl-CoA. (S)-3-Hydroxyhexadecanoyl-CoA <=> trans-Hexadec-2-enoyl-CoA + H2O (R04738, EC 4.2.1.17). Catalysed by 3-hydroxyacyl-CoA dehydrogenase / enoyl-CoA hydratase / 3-hydroxybutyryl-CoA epimerase: AL755_16700.
Step 3: (S)-3-Hydroxyhexadecanoyl-CoA <=> 3-Oxopalmitoyl-CoA. (S)-3-Hydroxyhexadecanoyl-CoA + NAD+ <=> 3-Oxopalmitoyl-CoA + NADH + H+ (R04737, EC 1.1.1.35). Catalysed by 3-hydroxyacyl-CoA dehydrogenase / enoyl-CoA hydratase / 3-hydroxybutyryl-CoA epimerase: AL755_16700.
Step 4: 3-Oxopalmitoyl-CoA <=> Tetradecanoyl-CoA + Acetyl-CoA. Tetradecanoyl-CoA + Acetyl-CoA <=> CoA + 3-Oxopalmitoyl-CoA (R03991, EC 2.3.1.16). Catalysed by acetyl-CoA acyltransferase: AL755_08930, AL755_09680.
Step 5: Tetradecanoyl-CoA <=> trans-Tetradec-2-enoyl-CoA. Tetradecanoyl-CoA + FAD <=> trans-Tetradec-2-enoyl-CoA + FADH2 (R03990, EC 1.3.3.6, 1.3.8.7). Catalysed by acyl-CoA oxidase: AL755_11650; acyl-CoA dehydrogenase: AL755_01875, AL755_09670.
Step 6: trans-Tetradec-2-enoyl-CoA <=> (S)-3-Hydroxytetradecanoyl-CoA. (S)-3-Hydroxytetradecanoyl-CoA <=> trans-Tetradec-2-enoyl-CoA + H2O (R04740, EC 4.2.1.17). Catalysed by 3-hydroxyacyl-CoA dehydrogenase / enoyl-CoA hydratase / 3-hydroxybutyryl-CoA epimerase: AL755_16700.
Step 7: (S)-3-Hydroxytetradecanoyl-CoA <=> 3-Oxotetradecanoyl-CoA. (S)-3-Hydroxytetradecanoyl-CoA + NAD+ <=> 3-Oxotetradecanoyl-CoA + NADH (R04739, EC 1.1.1.35). Catalysed by 3-hydroxyacyl-CoA dehydrogenase / enoyl-CoA hydratase / 3-hydroxybutyryl-CoA epimerase: AL755_16700.
Step 8: 3-Oxotetradecanoyl-CoA <=> Lauroyl-CoA + Acetyl-CoA. Lauroyl-CoA + Acetyl-CoA <=> CoA + 3-Oxotetradecanoyl-CoA (R03858, EC 2.3.1.16). Catalysed by acetyl-CoA acyltransferase: AL755_08930, AL755_09680.
Step 9: Lauroyl-CoA <=> 2-trans-Dodecenoyl-CoA. Lauroyl-CoA + FAD <=> 2-trans-Dodecenoyl-CoA + FADH2 (R03857, EC 1.3.3.6, 1.3.8.7). Catalysed by acyl-CoA oxidase: AL755_11650; acyl-CoA dehydrogenase: AL755_01875, AL755_09670.
Step 10: 2-trans-Dodecenoyl-CoA <=> (S)-3-Hydroxydodecanoyl-CoA. (S)-3-Hydroxydodecanoyl-CoA <=> 2-trans-Dodecenoyl-CoA + H2O (R04170, EC 4.2.1.17). Catalysed by 3-hydroxyacyl-CoA dehydrogenase / enoyl-CoA hydratase / 3-hydroxybutyryl-CoA epimerase: AL755_16700.
Step 11: (S)-3-Hydroxydodecanoyl-CoA <=> 3-Oxododecanoyl-CoA. (S)-3-Hydroxydodecanoyl-CoA + NAD+ <=> 3-Oxododecanoyl-CoA + NADH + H+ (R04741, EC 1.1.1.35). Catalysed by 3-hydroxyacyl-CoA dehydrogenase / enoyl-CoA hydratase / 3-hydroxybutyryl-CoA epimerase: AL755_16700.
Step 12: 3-Oxododecanoyl-CoA <=> Decanoyl-CoA + Acetyl-CoA. Decanoyl-CoA + Acetyl-CoA <=> CoA + 3-Oxododecanoyl-CoA (R04742, EC 2.3.1.16). Catalysed by acetyl-CoA acyltransferase: AL755_08930, AL755_09680.
Step 13: Decanoyl-CoA <=> trans-Dec-2-enoyl-CoA. Decanoyl-CoA + FAD <=> trans-Dec-2-enoyl-CoA + FADH2 (R04754, EC 1.3.3.6, 1.3.8.7). Catalysed by acyl-CoA oxidase: AL755_11650; acyl-CoA dehydrogenase: AL755_01875, AL755_09670.
Step 14: trans-Dec-2-enoyl-CoA <=> (S)-Hydroxydecanoyl-CoA. (S)-Hydroxydecanoyl-CoA <=> trans-Dec-2-enoyl-CoA + H2O (R04744, EC 4.2.1.17). Catalysed by 3-hydroxyacyl-CoA dehydrogenase / enoyl-CoA hydratase / 3-hydroxybutyryl-CoA epimerase: AL755_16700.
Step 15: (S)-Hydroxydecanoyl-CoA <=> 3-Oxodecanoyl-CoA. Reaction R04743. No gene is listed for this step.
Step 16: 3-Oxodecanoyl-CoA <=> Octanoyl-CoA + Acetyl-CoA. Octanoyl-CoA + Acetyl-CoA <=> CoA + 3-Oxodecanoyl-CoA (R03778, EC 2.3.1.16). Catalysed by acetyl-CoA acyltransferase: AL755_08930, AL755_09680.
Step 17: Octanoyl-CoA <=> trans-Oct-2-enoyl-CoA. Octanoyl-CoA + FAD <=> trans-Oct-2-enoyl-CoA + FADH2 (R03777, EC 1.3.3.6, 1.3.8.7). Catalysed by acyl-CoA oxidase: AL755_11650; acyl-CoA dehydrogenase: AL755_01875, AL755_09670.
Step 18: trans-Oct-2-enoyl-CoA <=> (S)-3-Hydroxyoctanoyl-CoA. (S)-3-Hydroxyoctanoyl-CoA <=> trans-Oct-2-enoyl-CoA + H2O (R04746, EC 4.2.1.17). Catalysed by 3-hydroxyacyl-CoA dehydrogenase / enoyl-CoA hydratase / 3-hydroxybutyryl-CoA epimerase: AL755_16700.
Step 19: (S)-3-Hydroxyoctanoyl-CoA <=> 3-Oxooctanoyl-CoA. (S)-3-Hydroxyoctanoyl-CoA + NAD+ <=> 3-Oxooctanoyl-CoA + NADH + H+ (R04745, EC 1.1.1.35). Catalysed by 3-hydroxyacyl-CoA dehydrogenase / enoyl-CoA hydratase / 3-hydroxybutyryl-CoA epimerase: AL755_16700.
Step 20: 3-Oxooctanoyl-CoA <=> Hexanoyl-CoA + Acetyl-CoA. Hexanoyl-CoA + Acetyl-CoA <=> CoA + 3-Oxooctanoyl-CoA (R04747, EC 2.3.1.16). Catalysed by acetyl-CoA acyltransferase: AL755_08930, AL755_09680.
Step 21: Hexanoyl-CoA <=> trans-Hex-2-enoyl-CoA. Hexanoyl-CoA + FAD <=> trans-Hex-2-enoyl-CoA + FADH2 (R04751, EC 1.3.3.6, 1.3.8.7). Catalysed by acyl-CoA oxidase: AL755_11650; acyl-CoA dehydrogenase: AL755_01875, AL755_09670.
Step 22: trans-Hex-2-enoyl-CoA <=> (S)-Hydroxyhexanoyl-CoA. (S)-Hydroxyhexanoyl-CoA <=> trans-Hex-2-enoyl-CoA + H2O (R04749, EC 4.2.1.17). Catalysed by 3-hydroxyacyl-CoA dehydrogenase / enoyl-CoA hydratase / 3-hydroxybutyryl-CoA epimerase: AL755_16700.
Step 23: (S)-Hydroxyhexanoyl-CoA <=> 3-Oxohexanoyl-CoA. (S)-Hydroxyhexanoyl-CoA + NAD+ <=> 3-Oxohexanoyl-CoA + NADH + H+ (R04748, EC 1.1.1.35). Catalysed by 3-hydroxyacyl-CoA dehydrogenase / enoyl-CoA hydratase / 3-hydroxybutyryl-CoA epimerase: AL755_16700.
Step 24: 3-Oxohexanoyl-CoA <=> Butanoyl-CoA + Acetyl-CoA. Acetyl-CoA + Butanoyl-CoA <=> CoA + 3-Oxohexanoyl-CoA (R01177, EC 2.3.1.16, 2.3.1.9). Catalysed by acetyl-CoA C-acetyltransferase: AL755_11490, AL755_11660, AL755_16705, AL755_18805; acetyl-CoA acyltransferase: AL755_08930, AL755_09680.
Step 25: Butanoyl-CoA <=> Crotonoyl-CoA. Butanoyl-CoA + FAD <=> FADH2 + Crotonoyl-CoA (R01175, EC 1.3.3.6, 1.3.8.7). Catalysed by acyl-CoA oxidase: AL755_11650; acyl-CoA dehydrogenase: AL755_01875, AL755_09670.
Step 26: Crotonoyl-CoA <=> (S)-3-Hydroxybutanoyl-CoA. (S)-3-Hydroxybutanoyl-CoA <=> Crotonoyl-CoA + H2O (R03026, EC 4.2.1.150, 4.2.1.17). Catalysed by short-chain-enoyl-CoA hydratase: AL755_19720; 3-hydroxyacyl-CoA dehydrogenase / enoyl-CoA hydratase / 3-hydroxybutyryl-CoA epimerase: AL755_16700.
Step 27: (S)-3-Hydroxybutanoyl-CoA <=> Acetoacetyl-CoA. (S)-3-Hydroxybutanoyl-CoA + NAD+ <=> Acetoacetyl-CoA + NADH + H+ (R01975, EC 1.1.1.35). Catalysed by 3-hydroxyacyl-CoA dehydrogenase / enoyl-CoA hydratase / 3-hydroxybutyryl-CoA epimerase: AL755_16700.
Step 28: Acetoacetyl-CoA <=> Acetyl-CoA. 2 Acetyl-CoA <=> CoA + Acetoacetyl-CoA (R00238, EC 2.3.1.16, 2.3.1.9). Catalysed by acetyl-CoA C-acetyltransferase: AL755_11490, AL755_11660, AL755_16705, AL755_18805; acetyl-CoA acyltransferase: AL755_08930, AL755_09680.

## Citrate cycle (TCA cycle, Krebs cycle) (module M00009, complete in this genome)
Step 1: Acetyl-CoA + Oxaloacetate <=> Citrate. Citrate + CoA <=> Acetyl-CoA + H2O + Oxaloacetate (R00351, EC 2.3.3.1, 2.3.3.5). Catalysed by citrate synthase: AL755_17280; 2-methylcitrate synthase: AL755_07925.
Step 2: Citrate <=> Isocitrate. Citrate <=> cis-Aconitate + H2O (R01325, EC 4.2.1.3). Catalysed by aconitate hydratase: acnA (AL755_08850). Then: Isocitrate <=> cis-Aconitate + H2O (R01900, EC 4.2.1.3). Catalysed by aconitate hydratase: acnA. Alternatively: Citrate <=> Isocitrate (R01324, EC 4.2.1.3). Catalysed by aconitate hydratase: acnA.
Step 3: Isocitrate <=> 2-Oxoglutarate. Isocitrate + NADP+ <=> Oxalosuccinate + NADPH + H+ (R01899, EC 1.1.1.42). Catalysed by isocitrate dehydrogenase: AL755_05380. Then: Oxalosuccinate <=> 2-Oxoglutarate + CO2 (R00268, EC 1.1.1.42). Catalysed by isocitrate dehydrogenase: AL755_05380. Alternatively: Isocitrate + NADP+ <=> 2-Oxoglutarate + CO2 + NADPH + H+ (R00267, EC 1.1.1.42). Catalysed by isocitrate dehydrogenase: AL755_05380.
Step 4: 2-Oxoglutarate + Enzyme N6-(lipoyl)lysine => [Dihydrolipoyllysine-residue succinyltransferase] S-succinyldihydrolipoyllysine. 2-Oxoglutarate + Thiamin diphosphate <=> 3-Carboxy-1-hydroxypropyl-ThPP + CO2 (R00621, EC 1.2.4.2). Catalysed by multifunctional 2-oxoglutarate metabolism enzyme: kgd (AL755_16055). Then: 3-Carboxy-1-hydroxypropyl-ThPP + Enzyme N6-(lipoyl)lysine <=> [Dihydrolipoyllysine-residue succinyltransferase] S-succinyldihydrolipoyllysine + Thiamin diphosphate (R03316, EC 1.2.4.2). Catalysed by multifunctional 2-oxoglutarate metabolism enzyme: kgd. Alternatively: 2-Oxoglutarate + Enzyme N6-(lipoyl)lysine <=> [Dihydrolipoyllysine-residue succinyltransferase] S-succinyldihydrolipoyllysine + CO2 (R01700, EC 1.2.4.2). Catalysed by multifunctional 2-oxoglutarate metabolism enzyme: kgd.
Step 5: [Dihydrolipoyllysine-residue succinyltransferase] S-succinyldihydrolipoyllysine => Succinyl-CoA + Enzyme N6-(dihydrolipoyl)lysine. Succinyl-CoA + Enzyme N6-(dihydrolipoyl)lysine <=> CoA + [Dihydrolipoyllysine-residue succinyltransferase] S-succinyldihydrolipoyllysine (R02570, EC 2.3.1.61). Catalysed by multifunctional 2-oxoglutarate metabolism enzyme: kgd.
Step 6: Enzyme N6-(dihydrolipoyl)lysine <=> Enzyme N6-(lipoyl)lysine. Enzyme N6-(dihydrolipoyl)lysine + NAD+ <=> Enzyme N6-(lipoyl)lysine + NADH + H+ (R07618, EC 1.8.1.4). Catalysed by dihydrolipoyl dehydrogenase: AL755_08680.
Step 7: Succinyl-CoA <=> Succinate. ATP + Succinate + CoA <=> ADP + Orthophosphate + Succinyl-CoA (R00405, EC 6.2.1.5). Catalysed by succinyl-CoA synthetase alpha subunit: AL755_04840; succinyl-CoA synthetase beta subunit: AL755_04835.
Step 8: Succinate <=> Fumarate. Quinone + Succinate <=> Hydroquinone + Fumarate (R02164, EC 1.3.5.1). Catalysed by succinate dehydrogenase flavoprotein subunit: AL755_05540; succinate dehydrogenase iron-sulfur subunit: AL755_05535; succinate dehydrogenase cytochrome b subunit: AL755_05550; succinate dehydrogenase membrane anchor subunit: AL755_05545.
Step 9: Fumarate <=> (S)-Malate. (S)-Malate <=> Fumarate + H2O (R01082, EC 4.2.1.2). Catalysed by fumarate hydratase, class II: aspA (AL755_05765).
Step 10: (S)-Malate <=> Oxaloacetate. (S)-Malate + NAD+ <=> Oxaloacetate + NADH + H+ (R00342, EC 1.1.1.37). Catalysed by malate dehydrogenase: AL755_17560. Alternatively: (S)-Malate + Quinone <=> Oxaloacetate + Hydroquinone (R00361, EC 1.1.5.4). Catalysed by malate dehydrogenase (quinone): AL755_15300.

## Tetrahydrofolate biosynthesis, GTP => THF (module M00126, complete in this genome)
Step 1: GTP <=> Formamidopyrimidine nucleoside triphosphate. GTP + H2O <=> Formamidopyrimidine nucleoside triphosphate (R00428, EC 3.5.4.16). Catalysed by GTP cyclohydrolase IA: AL755_00745, AL755_16530.
Step 2: Formamidopyrimidine nucleoside triphosphate <=> 2,5-Diaminopyrimidine nucleoside triphosphate. Formamidopyrimidine nucleoside triphosphate + H2O <=> 2,5-Diaminopyrimidine nucleoside triphosphate + Formate (R05046, EC 3.5.4.16). Catalysed by GTP cyclohydrolase IA: AL755_00745, AL755_16530.
Step 3: 2,5-Diaminopyrimidine nucleoside triphosphate <=> 2,5-Diamino-6-(5'-triphosphoryl-3',4'-trihydroxy-2'-oxopentyl)-amino-4-oxopyrimidine (R05048, EC 3.5.4.16). Catalysed by GTP cyclohydrolase IA: AL755_00745, AL755_16530.
Step 4: 2,5-Diamino-6-(5'-triphosphoryl-3',4'-trihydroxy-2'-oxopentyl)-amino-4-oxopyrimidine <=> 7,8-Dihydroneopterin 3'-triphosphate. 7,8-Dihydroneopterin 3'-triphosphate + H2O <=> 2,5-Diamino-6-(5'-triphosphoryl-3',4'-trihydroxy-2'-oxopentyl)-amino-4-oxopyrimidine (R04639, EC 3.5.4.16). Catalysed by GTP cyclohydrolase IA: AL755_00745, AL755_16530.
Step 5: 7,8-Dihydroneopterin 3'-triphosphate <=> Dihydroneopterin phosphate. Reaction R04638. No gene is listed for this step.
Step 6: Dihydroneopterin phosphate <=> 7,8-Dihydroneopterin. Reaction R04621. No gene is listed for this step.
* Alternative to steps 5-6: 7,8-Dihydroneopterin 3'-triphosphate <=> 7,8-Dihydroneopterin. 7,8-Dihydroneopterin 3'-triphosphate + 3 H2O <=> 7,8-Dihydroneopterin + 3 Orthophosphate (R04620, EC 3.1.3.1). Catalysed by alkaline phosphatase: AL755_01405.
Step 7: 7,8-Dihydroneopterin <=> 6-(Hydroxymethyl)-7,8-dihydropterin. 7,8-Dihydroneopterin <=> Glycolaldehyde + 6-(Hydroxymethyl)-7,8-dihydropterin (R03504, EC 4.1.2.25). Catalysed by 7,8-dihydroneopterin aldolase/epimerase/oxygenase: AL755_00755.
Step 8: 6-(Hydroxymethyl)-7,8-dihydropterin <=> 6-Hydroxymethyl-7,8-dihydropterin diphosphate. ATP + 6-(Hydroxymethyl)-7,8-dihydropterin <=> AMP + 6-Hydroxymethyl-7,8-dihydropterin diphosphate (R03503, EC 2.7.6.3). Catalysed by 2-amino-4-hydroxy-6-hydroxymethyldihydropteridine diphosphokinase: AL755_00760.
Step 9: From the product of step 7: 6-(Hydroxymethyl)-7,8-dihydropterin <=> Dihydropteroate. 6-(Hydroxymethyl)-7,8-dihydropterin + 4-Aminobenzoate <=> Dihydropteroate + H2O (R03066, EC 2.5.1.15). Catalysed by dihydropteroate synthase: AL755_16540.
Step 10: From the product of step 8: 6-Hydroxymethyl-7,8-dihydropterin diphosphate <=> Dihydropteroate. 6-Hydroxymethyl-7,8-dihydropterin diphosphate + 4-Aminobenzoate <=> Diphosphate + Dihydropteroate (R03067, EC 2.5.1.15). Catalysed by dihydropteroate synthase: AL755_16540.
Step 11: Dihydropteroate <=> Dihydrofolate. ATP + Dihydropteroate + L-Glutamate <=> ADP + Orthophosphate + Dihydrofolate (R02237, EC 6.3.2.12, 6.3.2.17). Catalysed by dihydrofolate synthase / folylpolyglutamate synthase: AL755_12910.
Step 12: Dihydrofolate <=> Tetrahydrofolate. Tetrahydrofolate + NAD+ <=> Dihydrofolate + NADH + H+ (R00936, EC 1.5.1.3). Catalysed by dihydrofolate reductase: AL755_18965. Alternatively: Tetrahydrofolate + NADP+ <=> Dihydrofolate + NADPH + H+ (R00939, EC 1.5.1.3). Catalysed by dihydrofolate reductase: AL755_18965.

## Valine/isoleucine biosynthesis, pyruvate => valine / 2-oxobutanoate => isoleucine (module M00019, complete in this genome)
Step 1: Pyruvate <=> (S)-2-Acetolactate. (S)-2-Acetolactate + CO2 <=> 2 Pyruvate (R00226, EC 2.2.1.6). Catalysed by acetolactate synthase I/II/III large subunit: AL755_04925, AL755_15265; acetolactate synthase I/III small subunit: AL755_15260.
Step 2: (S)-2-Acetolactate <=> 3-Hydroxy-3-methyl-2-oxobutanoic acid (R05071, EC 1.1.1.86). Catalysed by ketol-acid reductoisomerase: AL755_15255.
Step 3: 3-Hydroxy-3-methyl-2-oxobutanoic acid => (R)-2,3-Dihydroxy-3-methylbutanoate. (R)-2,3-Dihydroxy-3-methylbutanoate + NADP+ <=> 3-Hydroxy-3-methyl-2-oxobutanoic acid + NADPH + H+ (R04440, EC 1.1.1.86). Catalysed by ketol-acid reductoisomerase: AL755_15255.
* Alternative to steps 2-3: (S)-2-Acetolactate => (R)-2,3-Dihydroxy-3-methylbutanoate. (R)-2,3-Dihydroxy-3-methylbutanoate + NADP+ <=> (S)-2-Acetolactate + NADPH + H+ (R04439, EC 1.1.1.86). Catalysed by ketol-acid reductoisomerase: AL755_15255.
Step 4: (R)-2,3-Dihydroxy-3-methylbutanoate <=> 3-Methyl-2-oxobutanoic acid. (R)-2,3-Dihydroxy-3-methylbutanoate <=> 3-Methyl-2-oxobutanoic acid + H2O (R04441, EC 4.2.1.9). Catalysed by dihydroxy-acid dehydratase: AL755_01580, AL755_15270.
Step 5: 3-Methyl-2-oxobutanoic acid <=> L-Valine. L-Valine + 2-Oxoglutarate <=> 3-Methyl-2-oxobutanoic acid + L-Glutamate (R01214, EC 2.6.1.42). Catalysed by branched-chain amino acid aminotransferase: AL755_04385, AL755_15165.
Step 6: New starting compound: 2-Oxobutanoate <=> (S)-2-Aceto-2-hydroxybutanoate. Pyruvate + 2-Oxobutanoate <=> (S)-2-Aceto-2-hydroxybutanoate + CO2 (R08648, EC 2.2.1.6). Catalysed by acetolactate synthase I/II/III large subunit: AL755_04925, AL755_15265; acetolactate synthase I/III small subunit: AL755_15260.
Step 7: (S)-2-Aceto-2-hydroxybutanoate <=> (R)-3-Hydroxy-3-methyl-2-oxopentanoate (R05069, EC 1.1.1.86). Catalysed by ketol-acid reductoisomerase: AL755_15255.
Step 8: (R)-3-Hydroxy-3-methyl-2-oxopentanoate => (R)-2,3-Dihydroxy-3-methylpentanoate. (R)-2,3-Dihydroxy-3-methylpentanoate + NADP+ <=> (R)-3-Hydroxy-3-methyl-2-oxopentanoate + NADPH + H+ (R05068, EC 1.1.1.86). Catalysed by ketol-acid reductoisomerase: AL755_15255.
Step 9: (R)-2,3-Dihydroxy-3-methylpentanoate <=> (S)-3-Methyl-2-oxopentanoic acid. (R)-2,3-Dihydroxy-3-methylpentanoate <=> (S)-3-Methyl-2-oxopentanoic acid + H2O (R05070, EC 4.2.1.9). Catalysed by dihydroxy-acid dehydratase: AL755_01580, AL755_15270.
Step 10: (S)-3-Methyl-2-oxopentanoic acid <=> L-Isoleucine. L-Isoleucine + 2-Oxoglutarate <=> (S)-3-Methyl-2-oxopentanoic acid + L-Glutamate (R02199, EC 2.6.1.42). Catalysed by branched-chain amino acid aminotransferase: AL755_04385, AL755_15165.

## De novo purine biosynthesis, PRPP + glutamine => IMP (module M00048, complete in this genome)
Step 1: 5-Phospho-alpha-D-ribose 1-diphosphate + L-Glutamine <=> 5-Phosphoribosylamine. 5-Phosphoribosylamine + Diphosphate + L-Glutamate <=> L-Glutamine + 5-Phospho-alpha-D-ribose 1-diphosphate + H2O (R01072, EC 2.4.2.14). Catalysed by amidophosphoribosyltransferase: AL755_20385.
Step 2: 5-Phosphoribosylamine <=> 5'-Phosphoribosylglycinamide. ATP + 5-Phosphoribosylamine + Glycine <=> ADP + Orthophosphate + 5'-Phosphoribosylglycinamide (R04144, EC 6.3.4.13). Catalysed by phosphoribosylamine---glycine ligase: AL755_20360.
Step 3: 5'-Phosphoribosylglycinamide <=> 5'-Phosphoribosyl-N-formylglycinamide. 10-Formyltetrahydrofolate + 5'-Phosphoribosylglycinamide <=> Tetrahydrofolate + 5'-Phosphoribosyl-N-formylglycinamide (R04325, EC 2.1.2.2). Catalysed by phosphoribosylglycinamide formyltransferase 1: AL755_05325.
Step 4: 5'-Phosphoribosyl-N-formylglycinamide <=> 2-(Formamido)-N1-(5'-phosphoribosyl)acetamidine. ATP + 5'-Phosphoribosyl-N-formylglycinamide + L-Glutamine + H2O <=> ADP + Orthophosphate + 2-(Formamido)-N1-(5'-phosphoribosyl)acetamidine + L-Glutamate (R04463, EC 6.3.5.3). Catalysed by phosphoribosylformylglycinamidine synthase subunit PurS: AL755_01525; phosphoribosylformylglycinamidine synthase subunit PurQ / glutaminase: AL755_01520; phosphoribosylformylglycinamidine synthase subunit PurL: AL755_01515.
Step 5: 2-(Formamido)-N1-(5'-phosphoribosyl)acetamidine <=> Aminoimidazole ribotide. ATP + 2-(Formamido)-N1-(5'-phosphoribosyl)acetamidine <=> ADP + Orthophosphate + Aminoimidazole ribotide (R04208, EC 6.3.3.1). Catalysed by phosphoribosylformylglycinamidine cyclo-ligase: AL755_20390.
Step 6: Aminoimidazole ribotide <=> 5-Carboxyamino-1-(5-phospho-D-ribosyl)imidazole. ATP + Aminoimidazole ribotide + HCO3- <=> ADP + Orthophosphate + 5-Carboxyamino-1-(5-phospho-D-ribosyl)imidazole (R07404, EC 6.3.4.18). Catalysed by 5-(carboxyamino)imidazole ribonucleotide synthase: AL755_05810.
Step 7: 5-Carboxyamino-1-(5-phospho-D-ribosyl)imidazole <=> 1-(5-Phospho-D-ribosyl)-5-amino-4-imidazolecarboxylate (R07405, EC 5.4.99.18). Catalysed by 5-(carboxyamino)imidazole ribonucleotide mutase: AL755_05805.
Step 8: 1-(5-Phospho-D-ribosyl)-5-amino-4-imidazolecarboxylate <=> 1-(5'-Phosphoribosyl)-5-amino-4-(N-succinocarboxamide)-imidazole. ATP + 1-(5-Phospho-D-ribosyl)-5-amino-4-imidazolecarboxylate + L-Aspartate <=> ADP + Orthophosphate + 1-(5'-Phosphoribosyl)-5-amino-4-(N-succinocarboxamide)-imidazole (R04591, EC 6.3.2.6). Catalysed by phosphoribosylaminoimidazole-succinocarboxamide synthase: AL755_20355.
Step 9: 1-(5'-Phosphoribosyl)-5-amino-4-(N-succinocarboxamide)-imidazole <=> 1-(5'-Phosphoribosyl)-5-amino-4-imidazolecarboxamide. 1-(5'-Phosphoribosyl)-5-amino-4-(N-succinocarboxamide)-imidazole <=> Fumarate + 1-(5'-Phosphoribosyl)-5-amino-4-imidazolecarboxamide (R04559, EC 4.3.2.2). Catalysed by adenylosuccinate lyase: AL755_21305.
Step 10: 1-(5'-Phosphoribosyl)-5-amino-4-imidazolecarboxamide <=> 1-(5'-Phosphoribosyl)-5-formamido-4-imidazolecarboxamide. 10-Formyltetrahydrofolate + 1-(5'-Phosphoribosyl)-5-amino-4-imidazolecarboxamide <=> Tetrahydrofolate + 1-(5'-Phosphoribosyl)-5-formamido-4-imidazolecarboxamide (R04560, EC 2.1.2.3). Catalysed by phosphoribosylaminoimidazolecarboxamide formyltransferase / IMP cyclohydrolase: purH (AL755_05365).
Step 11: 1-(5'-Phosphoribosyl)-5-formamido-4-imidazolecarboxamide <=> IMP. IMP + H2O <=> 1-(5'-Phosphoribosyl)-5-formamido-4-imidazolecarboxamide (R01127, EC 3.5.4.10). Catalysed by phosphoribosylaminoimidazolecarboxamide formyltransferase / IMP cyclohydrolase: purH.

## Histidine biosynthesis, PRPP => histidine (module M00026, complete in this genome)
Step 1: 5-Phospho-alpha-D-ribose 1-diphosphate <=> 1-(5-Phospho-D-ribosyl)-ATP. 1-(5-Phospho-D-ribosyl)-ATP + Diphosphate <=> ATP + 5-Phospho-alpha-D-ribose 1-diphosphate (R01071, EC 2.4.2.17). Catalysed by ATP phosphoribosyltransferase: AL755_09120.
Step 2: 1-(5-Phospho-D-ribosyl)-ATP <=> Phosphoribosyl-AMP. 1-(5-Phospho-D-ribosyl)-ATP + H2O <=> Phosphoribosyl-AMP + Diphosphate (R04035, EC 3.6.1.31). Catalysed by phosphoribosyl-ATP pyrophosphohydrolase: hisE (AL755_09115).
Step 3: Phosphoribosyl-AMP <=> 5-(5-Phospho-D-ribosylaminoformimino)-1-(5-phosphoribosyl)-imidazole-4-carboxamide. Phosphoribosyl-AMP + H2O <=> 5-(5-Phospho-D-ribosylaminoformimino)-1-(5-phosphoribosyl)-imidazole-4-carboxamide (R04037, EC 3.5.4.19). Catalysed by phosphoribosyl-AMP cyclohydrolase: AL755_09150.
Step 4: 5-(5-Phospho-D-ribosylaminoformimino)-1-(5-phosphoribosyl)-imidazole-4-carboxamide <=> N-(5'-Phospho-D-1'-ribulosylformimino)-5-amino-1-(5''-phospho-D-ribosyl)-4-imidazolecarboxamide (R04640, EC 5.3.1.16). Catalysed by phosphoribosyl isomerase A: AL755_07500.
Step 5: N-(5'-Phospho-D-1'-ribulosylformimino)-5-amino-1-(5''-phospho-D-ribosyl)-4-imidazolecarboxamide <=> D-erythro-1-(Imidazol-4-yl)glycerol 3-phosphate. N-(5'-Phospho-D-1'-ribulosylformimino)-5-amino-1-(5''-phospho-D-ribosyl)-4-imidazolecarboxamide + L-Glutamine <=> D-erythro-1-(Imidazol-4-yl)glycerol 3-phosphate + 1-(5'-Phosphoribosyl)-5-amino-4-imidazolecarboxamide + L-Glutamate (R04558, EC 4.3.2.10). Catalysed by imidazole glycerol-phosphate synthase subunit HisF: AL755_09125; imidazole glycerol-phosphate synthase subunit HisH: AL755_07495.
Step 6: D-erythro-1-(Imidazol-4-yl)glycerol 3-phosphate <=> 3-(Imidazol-4-yl)-2-oxopropyl phosphate. D-erythro-1-(Imidazol-4-yl)glycerol 3-phosphate <=> 3-(Imidazol-4-yl)-2-oxopropyl phosphate + H2O (R03457, EC 4.2.1.19). Catalysed by imidazoleglycerol-phosphate dehydratase: AL755_07490.
Step 7: 3-(Imidazol-4-yl)-2-oxopropyl phosphate <=> L-Histidinol phosphate. L-Histidinol phosphate + 2-Oxoglutarate <=> 3-(Imidazol-4-yl)-2-oxopropyl phosphate + L-Glutamate (R03243, EC 2.6.1.9). Catalysed by histidinol-phosphate aminotransferase: AL755_07485, AL755_15020, AL755_21280.
Step 8: L-Histidinol phosphate <=> L-Histidinol. L-Histidinol phosphate + H2O <=> L-Histidinol + Orthophosphate (R03013, EC 3.1.3.15). Catalysed by histidinol-phosphatase: AL755_16105.
Step 9: L-Histidinol <=> L-Histidinal. L-Histidinol + NAD+ <=> L-Histidinal + NADH + H+ (R03012, EC 1.1.1.23). Catalysed by histidinol dehydrogenase: AL755_08325.
Step 10: L-Histidinal <=> L-Histidine. L-Histidinal + H2O + NAD+ <=> L-Histidine + NADH + H+ (R01163, EC 1.1.1.23). Catalysed by histidinol dehydrogenase: AL755_08325.

## Lysine biosynthesis, succinyl-DAP pathway, aspartate => lysine (module M00016, complete in this genome)
Step 1: L-Aspartate <=> 4-Phospho-L-aspartate. ATP + L-Aspartate <=> ADP + 4-Phospho-L-aspartate (R00480, EC 2.7.2.4). Catalysed by aspartate kinase: AL755_01565.
Step 2: 4-Phospho-L-aspartate <=> L-Aspartate 4-semialdehyde. L-Aspartate 4-semialdehyde + Orthophosphate + NADP+ <=> 4-Phospho-L-aspartate + NADPH + H+ (R02291, EC 1.2.1.11). Catalysed by aspartate-semialdehyde dehydrogenase: AL755_18970.
Step 3: L-Aspartate 4-semialdehyde <=> (2S,4S)-4-Hydroxy-2,3,4,5-tetrahydrodipicolinate. L-Aspartate 4-semialdehyde + Pyruvate <=> (2S,4S)-4-Hydroxy-2,3,4,5-tetrahydrodipicolinate + H2O (R10147, EC 4.3.3.7). Catalysed by 4-hydroxy-tetrahydrodipicolinate synthase: AL755_01390, AL755_02360, AL755_07390.
Step 4: (2S,4S)-4-Hydroxy-2,3,4,5-tetrahydrodipicolinate <=> 2,3,4,5-Tetrahydrodipicolinate. 2,3,4,5-Tetrahydrodipicolinate + NAD+ + H2O <=> (2S,4S)-4-Hydroxy-2,3,4,5-tetrahydrodipicolinate + NADH + H+ (R04198, EC 1.17.1.8). Catalysed by 4-hydroxy-tetrahydrodipicolinate reductase: AL755_07370. Alternatively: 2,3,4,5-Tetrahydrodipicolinate + NADP+ + H2O <=> (2S,4S)-4-Hydroxy-2,3,4,5-tetrahydrodipicolinate + NADPH + H+ (R04199, EC 1.17.1.8). Catalysed by 4-hydroxy-tetrahydrodipicolinate reductase: AL755_07370.
Step 5: 2,3,4,5-Tetrahydrodipicolinate <=> N-Succinyl-2-L-amino-6-oxoheptanedioate. Succinyl-CoA + 2,3,4,5-Tetrahydrodipicolinate + H2O <=> CoA + N-Succinyl-2-L-amino-6-oxoheptanedioate (R04365, EC 2.3.1.117). Catalysed by 2,3,4,5-tetrahydropyridine-2,6-dicarboxylate N-succinyltransferase: AL755_17255.
Step 6: N-Succinyl-2-L-amino-6-oxoheptanedioate <=> N-Succinyl-LL-2,6-diaminoheptanedioate. N-Succinyl-LL-2,6-diaminoheptanedioate + 2-Oxoglutarate <=> N-Succinyl-2-L-amino-6-oxoheptanedioate + L-Glutamate (R04475, EC 2.6.1.17). Catalysed by acetylornithine/N-succinyldiaminopimelate aminotransferase: argD (AL755_07695); N-succinyldiaminopimelate aminotransferase: AL755_14830.
Step 7: N-Succinyl-LL-2,6-diaminoheptanedioate <=> LL-2,6-Diaminoheptanedioate. N-Succinyl-LL-2,6-diaminoheptanedioate + H2O <=> Succinate + LL-2,6-Diaminoheptanedioate (R02734, EC 3.5.1.18). Catalysed by succinyl-diaminopimelate desuccinylase: AL755_17230.
Step 8: LL-2,6-Diaminoheptanedioate <=> meso-2,6-Diaminoheptanedioate (R02735, EC 5.1.1.7). Catalysed by diaminopimelate epimerase: AL755_07455.
Step 9: meso-2,6-Diaminoheptanedioate <=> L-Lysine. meso-2,6-Diaminoheptanedioate <=> L-Lysine + CO2 (R00451, EC 4.1.1.20). Catalysed by diaminopimelate decarboxylase: AL755_15770.

## Gluconeogenesis, oxaloacetate => fructose-6P (module M00003, complete in this genome)
Step 1: Oxaloacetate <=> Phosphoenolpyruvate. GTP + Oxaloacetate <=> GDP + Phosphoenolpyruvate + CO2 (R00431, EC 4.1.1.32). Catalysed by phosphoenolpyruvate carboxykinase (GTP): AL755_02445. Alternatively: ITP + Oxaloacetate <=> IDP + Phosphoenolpyruvate + CO2 (R00726, EC 4.1.1.32). Catalysed by phosphoenolpyruvate carboxykinase (GTP): AL755_02445.
Step 2: Phosphoenolpyruvate <=> 2-Phospho-D-glycerate. 2-Phospho-D-glycerate <=> Phosphoenolpyruvate + H2O (R00658, EC 4.2.1.11). Catalysed by enolase 1/2/3: eno (AL755_05615).
Step 3: 2-Phospho-D-glycerate <=> 3-Phospho-D-glycerate (R01518, EC 5.4.2.11). Catalysed by 2,3-bisphosphoglycerate-dependent phosphoglycerate mutase: AL755_02640.
Step 4: 3-Phospho-D-glycerate <=> 3-Phospho-D-glyceroyl phosphate. ATP + 3-Phospho-D-glycerate <=> ADP + 3-Phospho-D-glyceroyl phosphate (R01512, EC 2.7.2.3). Catalysed by phosphoglycerate kinase: pgk (AL755_11385).
Step 5: 3-Phospho-D-glyceroyl phosphate <=> D-Glyceraldehyde 3-phosphate. D-Glyceraldehyde 3-phosphate + Orthophosphate + NAD+ <=> 3-Phospho-D-glyceroyl phosphate + NADH + H+ (R01061, EC 1.2.1.12). Catalysed by glyceraldehyde 3-phosphate dehydrogenase (phosphorylating): AL755_11380, AL755_14065, AL755_14375.
Step 6: D-Glyceraldehyde 3-phosphate <=> Glycerone phosphate (R01015, EC 5.3.1.1). Catalysed by triosephosphate isomerase (TIM): AL755_11390.
Step 7: Glycerone phosphate + D-Glyceraldehyde 3-phosphate <=> D-Fructose 1,6-bisphosphate. D-Fructose 1,6-bisphosphate <=> Glycerone phosphate + D-Glyceraldehyde 3-phosphate (R01068, EC 4.1.2.13). Catalysed by fructose-bisphosphate aldolase, class II: AL755_01430, AL755_03735, AL755_06740, AL755_17980.
Step 8: D-Fructose 1,6-bisphosphate <=> D-Fructose 6-phosphate. D-Fructose 1,6-bisphosphate + H2O <=> D-Fructose 6-phosphate + Orthophosphate (R00762, EC 3.1.3.11). Catalysed by fructose-1,6-bisphosphatase II: AL755_05780.

## Methionine biosynthesis, aspartate => homoserine => methionine (module M00017, complete in this genome)
Step 1: L-Aspartate <=> 4-Phospho-L-aspartate. Reaction R00480 (AL755_01565), as in step 1 of module M00016.
Step 2: 4-Phospho-L-aspartate <=> L-Aspartate 4-semialdehyde. Reaction R02291 (AL755_18970), as in step 2 of module M00016.
Step 3: L-Aspartate 4-semialdehyde <=> L-Homoserine. L-Homoserine + NAD+ <=> L-Aspartate 4-semialdehyde + NADH + H+ (R01773, EC 1.1.1.3). Catalysed by homoserine dehydrogenase: AL755_09255, AL755_15765. Alternatively: L-Homoserine + NADP+ <=> L-Aspartate 4-semialdehyde + NADPH + H+ (R01775, EC 1.1.1.3). Catalysed by homoserine dehydrogenase: AL755_09255, AL755_15765.
Step 4: L-Homoserine <=> O-Succinyl-L-homoserine. Succinyl-CoA + L-Homoserine <=> CoA + O-Succinyl-L-homoserine (R01777, EC 2.3.1.46). Catalysed by homoserine O-acetyltransferase/O-succinyltransferase: AL755_06790.
Step 5: O-Succinyl-L-homoserine <=> L-Cystathionine. O-Succinyl-L-homoserine + L-Cysteine <=> L-Cystathionine + Succinate (R03260, EC 2.5.1.48). Catalysed by cystathionine gamma-synthase: AL755_02625, AL755_19180.
Step 6: From the product of step 3: L-Homoserine <=> O-Phospho-L-homoserine. ATP + L-Homoserine <=> ADP + O-Phospho-L-homoserine (R01771, EC 2.7.1.39). Catalysed by homoserine kinase: AL755_15755.
Step 7: O-Phospho-L-homoserine <=> L-Cystathionine. Reaction R13363. No gene is listed for this step.
Step 8: L-Cystathionine <=> L-Homocysteine. L-Cystathionine + H2O <=> L-Homocysteine + Ammonia + Pyruvate (R01286, EC 4.4.1.13). Catalysed by cysteine-S-conjugate beta-lyase: AL755_07550.
Step 9: L-Homocysteine <=> L-Methionine. 5-Methyltetrahydropteroyltri-L-glutamate + L-Homocysteine <=> Tetrahydropteroyltri-L-glutamate + L-Methionine (R04405, EC 2.1.1.14). Catalysed by 5-methyltetrahydropteroyltriglutamate--homocysteine methyltransferase: AL755_12760.

## C5 isoprenoid biosynthesis, non-mevalonate pathway (module M00096, complete in this genome)
Step 1: D-Glyceraldehyde 3-phosphate + Pyruvate <=> 1-Deoxy-D-xylulose 5-phosphate. Pyruvate + D-Glyceraldehyde 3-phosphate <=> 1-Deoxy-D-xylulose 5-phosphate + CO2 (R05636, EC 2.2.1.7). Catalysed by 1-deoxy-D-xylulose-5-phosphate synthase: AL755_08855.
Step 2: 1-Deoxy-D-xylulose 5-phosphate <=> 2-C-Methyl-D-erythritol 4-phosphate. 2-C-Methyl-D-erythritol 4-phosphate + NADP+ <=> 1-Deoxy-D-xylulose 5-phosphate + NADPH + H+ (R05688, EC 1.1.1.267). Catalysed by 1-deoxy-D-xylulose-5-phosphate reductoisomerase: AL755_07175.
Step 3: 2-C-Methyl-D-erythritol 4-phosphate <=> 4-(Cytidine 5'-diphospho)-2-C-methyl-D-erythritol. 2-C-Methyl-D-erythritol 4-phosphate + CTP <=> 4-(Cytidine 5'-diphospho)-2-C-methyl-D-erythritol + Diphosphate (R05633, EC 2.7.7.60). Catalysed by 2-C-methyl-D-erythritol 4-phosphate cytidylyltransferase: AL755_02680.
Step 4: 4-(Cytidine 5'-diphospho)-2-C-methyl-D-erythritol <=> 2-Phospho-4-(cytidine 5'-diphospho)-2-C-methyl-D-erythritol. 4-(Cytidine 5'-diphospho)-2-C-methyl-D-erythritol + ATP <=> 2-Phospho-4-(cytidine 5'-diphospho)-2-C-methyl-D-erythritol + ADP (R05634, EC 2.7.1.148). Catalysed by 4-diphosphocytidyl-2-C-methyl-D-erythritol kinase: AL755_06005.
Step 5: 2-Phospho-4-(cytidine 5'-diphospho)-2-C-methyl-D-erythritol <=> 2-C-Methyl-D-erythritol 2,4-cyclodiphosphate. 2-Phospho-4-(cytidine 5'-diphospho)-2-C-methyl-D-erythritol <=> 2-C-Methyl-D-erythritol 2,4-cyclodiphosphate + CMP (R05637, EC 4.6.1.12). Catalysed by 2-C-methyl-D-erythritol 2,4-cyclodiphosphate synthase: AL755_02685.
